AGORA2 Enterococcus faecium UAA722: Pyrimidine catabolism
Organism: Enterococcus faecium UAA722
7 reactions and 6 genes.

- dCMP + H2O + H+ <-> dUMP + Ammonium in the cytosol. DCMP Deaminase (EC 3.5.4.12), encoded by SKE_RS09995.
- Deoxycytidine + H2O + H+ -> Deoxyuridine + Ammonium in the cytosol. Deoxycytidine Deaminase (EC 3.5.4.5), encoded by SKE_RS03520.
- (S)-dihydroorotate + NAD+ -> H+ + NADH + Orotate in the cytosol. NAD dependent dihydoorotic acid dehydrogenase, encoded by 1157460.3.1295_11.peg or 1157460.3.1296_10.peg.
- dUTP + H2O -> dUMP + H+ + Diphosphate in the cytosol. DUTP Diphosphatase (EC 3.6.1.-, 3.6.1.23, 3.6.1.9), encoded by SKE_RS12855.
- Cytidine + H2O + H+ -> Ammonium + Uridine in the cytosol. Cytidine Deaminase (EC 3.5.4.5), encoded by SKE_RS03520.
- phosphate + Uridine <-> alpha-D-Ribose 1-phosphate + uracil in the cytosol. Pyrimidine-Nucleoside Phosphorylase (Uracil) (EC 2.4.2.2, 2.4.2.3), encoded by SKE_RS03510.
- cytosine + alpha-D-Ribose 1-phosphate <-> Cytidine + phosphate in the cytosol. pyrimidine nucleoside phosphorylase cytosine (EC 2.4.2.2), encoded by SKE_RS03510.